Pathway: Selenocompound metabolism - Bifidobacterium animalis subsp. lactis ATCC 27673
KEGG pathway banl00450
Organism: Bifidobacterium animalis subsp. lactis ATCC 27673 (Prokaryotes > Bacteria > Actinomycetota > Bifidobacterium)
Genes are placed on KEGG's reference pathway by orthology. The organism may not use every step.
Class: Metabolism > Metabolism of other amino acids

## Reactions
  L-Selenocysteine => L-Alanine + Hydrogen selenide. L-Selenocysteine + Reduced acceptor <=> Hydrogen selenide + L-Alanine + Acceptor (R03599, EC 4.4.1.16). Catalysed by cysteine desulfurase / selenocysteine lyase: BLAC_04650.
  L-Selenocysteine => L-Selenocystathionine. O-Phosphorylhomoserine + L-Selenocysteine <=> L-Selenocystathionine + Orthophosphate (R04944, EC 2.5.1.48). Catalysed by cystathionine gamma-synthase: BLAC_02840.
  L-Selenocystathionine => Selenohomocysteine. L-Selenocystathionine + H2O <=> Selenohomocysteine + Ammonia + Pyruvate (R04941, EC 4.4.1.13). Catalysed by cysteine-S-conjugate beta-lyase: BLAC_02170; cysteine-S-conjugate beta-lyase: BLAC_04800, BLAC_05415.
  Selenohomocysteine => L-Selenomethionine. Selenohomocysteine + 5-Methyltetrahydropteroyltri-L-glutamate <=> L-Selenomethionine + Tetrahydropteroyltri-L-glutamate (R09365, EC 2.1.1.14). Catalysed by 5-methyltetrahydropteroyltriglutamate--homocysteine methyltransferase: BLAC_04495.
  L-Selenomethionine => Selenomethionyl-tRNA(Met). ATP + L-Selenomethionine + tRNA(Met) <=> AMP + Diphosphate + Selenomethionyl-tRNA(Met) (R04773, EC 6.1.1.10). Catalysed by methionyl-tRNA synthetase: BLAC_07680.
  L-Selenocysteine => L-Selenocystathionine. O-Succinyl-L-homoserine + L-Selenocysteine <=> L-Selenocystathionine + Succinate (R04946, EC 2.5.1.48). Catalysed by cystathionine gamma-synthase: BLAC_02840.
  Selenite => Hydrogen selenide. Hydrogen selenide + 3 NADP+ + 3 H2O <=> Selenite + 3 NADPH + 5 H+ (R03596, EC 1.8.1.9). Catalysed by thioredoxin reductase (NADPH): BLAC_04405, BLAC_08065.
  Methylselenic acid => Methaneselenol. 2 NADPH + 2 H+ + Methylselenic acid <=> 2 NADP+ + 2 H2O + Methaneselenol (R09372, EC 1.8.1.9). Catalysed by thioredoxin reductase (NADPH): BLAC_04405, BLAC_08065.
